One subsystem of 680.0 (lanl/friendlyNets), a genome-scale metabolic model of Vibrio campbellii: 6 reactions and 7 genes.
The model file names no subsystems; reactions are grouped by the subsystem or pathway that their identifiers have in BiGG, VMH, KEGG or MetaCyc, so a group may be only a fragment of its pathway.

1. carbonate hydro-lyase (carbon-dioxide-forming), EC 4.2.1.1
   H+ + H2CO3 <-> H2O + CO2  (cytosol)
   Genes: can [WP_005531727.1] or WP_045371162.1 or WP_077263367.1

2. ammonia:NAD+ oxidoreductase, EC 1.7.1.10, 1.7.99.1
   H2O + NAD + NH3 <-> Hydroxylamine + NADH + 2 H+  (cytosol)
   Genes: WP_038894779.1

3. ammonia:ferricytochrome-c oxidoreductase, EC 1.7.2.2
   2 H2O + NH3 + 6 Cytochrome c3+ <-> 8 H+ + Nitrite + 6 Cytochrome c2+  (cytosol)
   Genes: WP_077262458.1

4. ammonium-hydroxide:NADP+ oxidoreductase, EC 1.6.6.-, 1.7.1.15, 1.7.1.4
   Nitrite + 3 NADH + 5 H+ -> 2 H2O + 3 NAD + NH3  (cytosol)
   Genes: WP_077263057.1 and nirD [WP_005387969.1]

5. Nitrite reductase (NAD(P)H), EC 1.7.1.4
   3 NADPH + 5 H+ + Nitrite -> 2 H2O + 3 NADP + NH3  (cytosol)
   Genes: WP_077263057.1 or nirD [WP_005387969.1]

6. carbamate hydro-lyase, EC 3.5.1.110, 4.2.1.104
   Carbamate + 2 H+ -> CO2 + NH3  (cytosol)

Genes: WP_077263057.1, nirD, can, WP_045371162.1, WP_077263367.1, WP_038894779.1, WP_077262458.1

Subsystem: Nitrogen metabolism